One subsystem of BiGGr 562_46737, a genome-scale metabolic model of Escherichia coli (genome 562.46737): 18 reactions and 32 genes.
The model file names no subsystems; reactions are grouped by the subsystem or pathway that their identifiers have in BiGG, VMH, KEGG or MetaCyc, so a group may be only a fragment of its pathway.

1. Glucose-1-phosphatase, EC 3.1.3.10
   D-glucopyranose 1-phosphate(2-) + water => D-glucopyranose + hydrogenphosphate  (cytosol)
   Genes: BNDDDPBB_01538 or BNDDDPBB_05204 or BNDDDPBB_00049

2. hexokinase (D-glucose:ATP), EC 2.7.1.1, 2.7.1.2
   ATP(4-) + D-glucopyranose => ADP(3-) + D-glucopyranose 6-phosphate(2-) + hydron  (cytosol)
   Genes: BNDDDPBB_01446

3. pyruvate kinase, EC 2.7.1.40
   ADP(3-) + hydron + phosphonatoenolpyruvate => ATP(4-) + pyruvate  (cytosol)
   Genes: BNDDDPBB_02151 or BNDDDPBB_02334

4. glucose-1-phosphate adenylyltransferase, EC 2.7.7.27
   ATP(4-) + D-glucopyranose 1-phosphate(2-) + hydron => ADP alpha-D-glucoside(2-) + diphosphate(3-)  (cytosol)
   Genes: BNDDDPBB_00408

5. phosphoenolpyruvate synthase, EC 2.7.9.2
   ATP(4-) + water + pyruvate => adenosine 5'-monophosphate(2-) + 2 hydron + phosphonatoenolpyruvate + hydrogenphosphate  (cytosol)
   Genes: BNDDDPBB_02307

6. glyceraldehyde-3-phosphate dehydrogenase, EC 1.2.1.12, 1.2.1.59
   glyceraldehyde 3-phosphate(2-) + NAD(1-) + hydrogenphosphate <=> 3-phosphonato-D-glyceroyl phosphate(4-) + hydron + NADH(2-)  (cytosol)
   Genes: BNDDDPBB_02229 or BNDDDPBB_02524

7. phosphoglycerate kinase, EC 2.7.2.3
   3-phosphonato-D-glycerate(3-) + ATP(4-) <=> 3-phosphonato-D-glyceroyl phosphate(4-) + ADP(3-)  (cytosol)
   Genes: BNDDDPBB_00888

8. enolase, EC 4.2.1.11
   2-phosphonato-D-glycerate(3-) <=> water + phosphonatoenolpyruvate  (cytosol)
   Genes: BNDDDPBB_01054

9. phosphofructokinase, EC 2.7.1.11
   ATP(4-) + beta-D-fructofuranose 6-phosphate(2-) => ADP(3-) + beta-D-fructofuranose 1,6-bisphosphate(4-) + hydron  (cytosol)
   Genes: BNDDDPBB_05168 or BNDDDPBB_02287

10. fructose-bisphosphatase, EC 3.1.3.11
   beta-D-fructofuranose 1,6-bisphosphate(4-) + water => beta-D-fructofuranose 6-phosphate(2-) + hydrogenphosphate  (cytosol)
   Genes: BNDDDPBB_04834 or BNDDDPBB_05159 or BNDDDPBB_00879 or BNDDDPBB_00049

11. glucose-6-phosphate isomerase, EC 5.3.1.9
   D-glucopyranose 6-phosphate(2-) <=> beta-D-fructofuranose 6-phosphate(2-)  (cytosol)
   Genes: BNDDDPBB_05044

12. fructose 6-phosphate aldolase, EC 4.1.2
   beta-D-fructofuranose 6-phosphate(2-) <=> dihydroxyacetone + glyceraldehyde 3-phosphate(2-)  (cytosol)
   Genes: BNDDDPBB_03780 or BNDDDPBB_05132

13. fructose-bisphosphate aldolase, EC 4.1.2.13
   beta-D-fructofuranose 1,6-bisphosphate(4-) <=> glycerone phosphate(2-) + glyceraldehyde 3-phosphate(2-)  (cytosol)
   Genes: BNDDDPBB_00889 or BNDDDPBB_01818

14. triose-phosphate isomerase, EC 5.3.1.1
   glycerone phosphate(2-) <=> glyceraldehyde 3-phosphate(2-)  (cytosol)
   Genes: BNDDDPBB_05165

15. pyruvate dehydrogenase, EC 1.2.1, 1.2.1.51, 1.2.4.1
   coenzyme A(4-) + NAD(1-) + pyruvate => acetyl-CoA(4-) + carbon dioxide + NADH(2-)  (cytosol)
   Genes: BNDDDPBB_04571 and BNDDDPBB_04570 and BNDDDPBB_04572

16. glucose-6-phosphate phosphatase, EC 3.1.3.58, 3.1.3.9
   D-glucopyranose 6-phosphate(2-) + water => D-glucopyranose + hydrogenphosphate  (cytosol)
   Genes: BNDDDPBB_03784 or BNDDDPBB_05263 or BNDDDPBB_01538

17. Glucose-1-phosphatase, EC 3.1.3.10
   D-glucopyranose 1-phosphate(2-) + water => D-glucopyranose + hydrogenphosphate  (periplasm)
   Genes: BNDDDPBB_03531 or BNDDDPBB_04259

18. phosphoglycerate mutase, EC 5.4.2.1, 5.4.2.11, 5.4.2.12
   2-phosphonato-D-glycerate(3-) <=> 3-phosphonato-D-glycerate(3-)  (cytosol)
   Genes: BNDDDPBB_03896 or BNDDDPBB_00185

Genes: BNDDDPBB_04834, BNDDDPBB_05159, BNDDDPBB_00879, BNDDDPBB_00049, BNDDDPBB_00408, BNDDDPBB_02151, BNDDDPBB_02334, BNDDDPBB_01538, BNDDDPBB_05204, BNDDDPBB_01054, BNDDDPBB_00889, BNDDDPBB_01818, BNDDDPBB_02307, BNDDDPBB_05044, BNDDDPBB_00888, BNDDDPBB_03780, BNDDDPBB_05132, BNDDDPBB_02229, BNDDDPBB_02524, BNDDDPBB_01446, BNDDDPBB_04571, BNDDDPBB_04570, BNDDDPBB_04572, BNDDDPBB_03784, BNDDDPBB_05263, BNDDDPBB_03531, BNDDDPBB_04259, BNDDDPBB_05168, BNDDDPBB_02287, BNDDDPBB_03896, BNDDDPBB_00185, BNDDDPBB_05165

Subsystem: Glycolysis / Gluconeogenesis